AGORA2 Bacillus cereus B4264: Folate metabolism
Organism: Bacillus cereus B4264
29 reactions and 43 genes.

reaction | equation | compartment | EC | gene rule | PMID
4-amino-4-deoxychorismate synthase | chorismate + L-glutamine => 4-amino-4-deoxychorismate + L-glutamate | cytosol | 2.6.1.85 | 405532.5.64_22.peg or 405532.5.65_21.peg | -
4-aminobenzoate synthase | 4-amino-4-deoxychorismate => 4-Aminobenzoate + proton + Pyruvate | cytosol | 4.1.3.38 | 405532.5.66.peg | -
dihydropteroate synthase | 2-Amino-4-hydroxy-6-hydroxymethyl-7,8-dihydropteridine + 4-Aminobenzoate => Dihydropteroate + Water | cytosol | 2.5.1.15 | (WP_041183965.1 or BCB4264_RS00405) or WP_000664630.1 | -
dihydrofolate synthase | ATP + Dihydropteroate + L-glutamate => ADP + 7,8-Dihydrofolate + proton + hydrogenphosphate | cytosol | 6.3.2.12 | 405532.5.4425_11_19.peg | -
dihydrofolate reductase | 7,8-Dihydrofolate + Nicotinamide adenine dinucleotide phosphate <=> Folate + Nicotinamide adenine dinucleotide phosphate - reduced | cytosol | 1.5.1.3 | BCB4264_RS10945 or BCB4264_RS03430 or WP_000637205.1 | -
Dihydrofolate Reductase | 7,8-Dihydrofolate + proton + Nicotinamide adenine dinucleotide phosphate - reduced <=> Nicotinamide adenine dinucleotide phosphate + 5,6,7,8-Tetrahydrofolate | cytosol | 1.5.1.3 | 405532.5.2093_12.peg or 405532.5.3056_12.peg or 405532.5.598_12.peg or 405532.5.67_16.peg | -
5-Formyltetrahydrofolate:L-glutamate N-formiminotransferase | 5-formyltetrahydrofolate(2-) + L-glutamate <=> proton + N-Formyl-L-glutamate + 5,6,7,8-Tetrahydrofolate | cytosol | - | WP_000598804.1 or BCB4264_RS19510 or BCB4264_RS16035 | -
TetrahydrofolateL-glutamate gamma-ligase (ADP-forming) | ATP + L-glutamate + 5,6,7,8-Tetrahydrofolate => ADP + proton + hydrogenphosphate + Tetrahydrofolyl-[Glu](2) | cytosol | 6.3.2.17 | 405532.5.4425_11_19.peg | -
Formate-Tetrahydrofolate Ligase | ATP + Formate + 5,6,7,8-Tetrahydrofolate => 10-Formyltetrahydrofolate + ADP + hydrogenphosphate | cytosol | 6.3.2.17 | WP_002194954.1 or BCB4264_RS10435 | -
Folylpolyglutamate Synthetase (10Fthf) | 10-Formyltetrahydrofolate + ATP + 4 L-glutamate => 10-formyltetrahydrofolate-[Glu](5) + ADP + 3 Water + proton + hydrogenphosphate | cytosol | 6.3.2.17 | BCB4264_RS22530 and BCB4264_RS22530 | -
Methenyltetrahydrofolate Cyclohydrolase | Water + 5,10-Methenyltetrahydrofolate <=> 10-Formyltetrahydrofolate + proton | cytosol | 3.5.4.9 | (BCB4264_RS10435 or WP_002194954.1) or (BCB4264_RS21135 and BCB4264_RS21135) | -
Glutamate formiminotransferase (EC 2.1.2.5) @ Glutamate formyltransferase | 5-Formiminotetrahydrofolate + L-glutamate <=> N-Formimidoyl-L-glutamate + proton + 5,6,7,8-Tetrahydrofolate | cytosol | 2.1.2.5 | BCB4264_RS16035 or BCB4264_RS19510 or WP_000598804.1 | -
Glycine Cleavage System | Glycine + Nicotinamide adenine dinucleotide + 5,6,7,8-Tetrahydrofolate => Carbon dioxide + 5,10-Methylenetetrahydrofolate + Nicotinamide adenine dinucleotide - reduced + Ammonium | cytosol | 2.1.2.10 | BCB4264_RS01760 or WP_000088589.1 | -
methylenetetrahydrofolate reductase NADPH2 | 5-Methyltetrahydrofolate + Nicotinamide adenine dinucleotide phosphate <=> 2 proton + 5,10-Methylenetetrahydrofolate + Nicotinamide adenine dinucleotide phosphate - reduced | cytosol | 1.5.1.20 | BCB4264_RS21515 | -
Methylenetetrahydrofolate Dehydrogenase (NADP) | 5,10-Methylenetetrahydrofolate + Nicotinamide adenine dinucleotide phosphate <=> 5,10-Methenyltetrahydrofolate + Nicotinamide adenine dinucleotide phosphate - reduced | cytosol | 1.5.1.5 | BCB4264_RS21135 and BCB4264_RS21135 | -
aminomethyltransferase | 5-formyltetrahydrofolate(2-) + proton <=> Water + 5,10-Methenyltetrahydrofolate | cytosol | - | BCB4264_RS01760 or WP_000088589.1 | -
rxn03005 | N2-Formyl-N1-(5-phospho-D-ribosyl)glycinamide + 2 proton + 5,6,7,8-Tetrahydrofolate <=> N1-(5-Phospho-D-ribosyl)glycinamide + Water + 5,10-Methenyltetrahydrofolate | cytosol | - | BCB4264_RS01760 or WP_000088589.1 | -
dihydropteroate synthase | 2-Amino-4-hydroxy-6-hydroxymethyl-7,8-dihydropteridine diphosphate + 4-Aminobenzoate => Dihydropteroate + Diphosphate | cytosol | 2.5.1.15 | 405532.5.67_16.peg | -
alkaline phosphatase (Dihydroneopterin) | 7,8-dihydroneopterin 3-triphosphate(4-) + 3 Water => Dihydroneopterin + 2 proton + 3 hydrogenphosphate | cytosol | 3.1.3.1 | BCB4264_RS21990 or WP_000347517.1 or WP_000435023.1 or WP_000454754.1 or BCB4264_RS14785 or WP_000935918.1 or WP_000434878.1 or WP_000880691.1 or WP_000418905.1 or WP_000714913.1 | -
dihydroneopterin aldolase | Dihydroneopterin => 2-Amino-4-hydroxy-6-hydroxymethyl-7,8-dihydropteridine + glycolaldehyde | cytosol | 4.1.2.25 | 405532.5.68_7.peg | -
2-amino-4-hydroxy-6-hydroxymethyldihydropteridine diphosphokinase | 2-Amino-4-hydroxy-6-hydroxymethyl-7,8-dihydropteridine + ATP => 2-Amino-4-hydroxy-6-hydroxymethyl-7,8-dihydropteridine diphosphate + AMP + proton | cytosol | 2.7.6.3 | 405532.5.69.peg | -
Meso-diaminopimelate D-dehydrogenase | meso-2,6-Diaminoheptanedioate + Water + Nicotinamide adenine dinucleotide phosphate <=> proton + L-2-Amino-6-oxopimelate + Nicotinamide adenine dinucleotide phosphate - reduced + Ammonium | cytosol | 1.4.1.16 | 405532.5.1358.peg | -
Dihydroneopterin triphosphate pyrophosphatase | 7,8-dihydroneopterin 3-triphosphate(4-) + Water => Dihydroneopterin monophosphate + proton + Diphosphate | cytosol | 3.6.1.- | - | -
Dihydroneopterin monophosphate dephosphorylase | Dihydroneopterin monophosphate + Water => Dihydroneopterin + hydrogenphosphate | cytosol | 3.6.1.- | - | -
5-Formethyltetrahydrofolate Cyclo-Ligase | 5-formyltetrahydrofolate(2-) + ATP => ADP + 5,10-Methenyltetrahydrofolate + hydrogenphosphate | cytosol | 6.3.3.2 | WP_000642750.1 or BCB4264_RS21570 or WP_000366589.1 | -
GTP 7, 8-8, 9-Dihydrolase | GTP + Water => Formamidopyrimidine nucleoside triphosphate | cytosol | 3.5.4.16 | BCB4264_RS07760 or (WP_000504398.1 or BCB4264_RS14925) | -
Formamidopyrimidine Nucleoside Triphosphate 7, 8-8, 9-Dihydrolase | Formamidopyrimidine nucleoside triphosphate + Water => 2,5-Diaminopyrimidine nucleoside triphosphate + Formate + proton | cytosol | 3.5.4.16 | BCB4264_RS07760 or (BCB4264_RS14925 or WP_000504398.1) | -
GTP 7, 8-8, 9-Dihydrolase | 2,5-Diaminopyrimidine nucleoside triphosphate => 2,5-Diamino-6-(5-triphosphoryl-3,4-trihydroxy-2-oxopentyl)- amino-4-oxopyrimidine | cytosol | 3.5.4.16 | BCB4264_RS07760 or (BCB4264_RS14925 or WP_000504398.1) | -
2-Amino-4-Hydroxy-6- (Erythro-1, 2, 3-Trihydroxypropyl) Dihydropteridine Triphosphate 7, 8-8, 9-Dihydrolase | 7,8-dihydroneopterin 3-triphosphate(4-) + Water => 2,5-Diamino-6-(5-triphosphoryl-3,4-trihydroxy-2-oxopentyl)- amino-4-oxopyrimidine | cytosol | 3.5.4.16 | BCB4264_RS07760 or (BCB4264_RS14925 or WP_000504398.1) | -

Genes: WP_000598804.1, BCB4264_RS19510, BCB4264_RS16035, 405532.5.66.peg, 405532.5.64_22.peg, 405532.5.65_21.peg, BCB4264_RS21990, WP_000347517.1, WP_000435023.1, WP_000454754.1, BCB4264_RS14785, WP_000935918.1, WP_000434878.1, WP_000880691.1, WP_000418905.1, WP_000714913.1, 405532.5.1358.peg, BCB4264_RS10945, BCB4264_RS03430, WP_000637205.1, 405532.5.2093_12.peg, 405532.5.3056_12.peg, 405532.5.598_12.peg, 405532.5.67_16.peg, 405532.5.4425_11_19.peg, 405532.5.68_7.peg, WP_041183965.1, BCB4264_RS00405, WP_000664630.1, BCB4264_RS01760, WP_000088589.1, BCB4264_RS22530, WP_000642750.1, BCB4264_RS21570, WP_000366589.1, WP_002194954.1, BCB4264_RS10435, 405532.5.69.peg, BCB4264_RS21515, BCB4264_RS21135, BCB4264_RS07760, WP_000504398.1, BCB4264_RS14925